One subsystem of KBase model GCF_000015645.1, a genome-scale metabolic model of Prochlorococcus marinus str. AS9601: 8 reactions and 11 genes.
The model file names no subsystems; reactions are grouped by the subsystem or pathway that their identifiers have in BiGG, VMH, KEGG or MetaCyc, so a group may be only a fragment of its pathway.

1. phosphoenolpyruvate:N-acetyl-D-mannosamine C-(1-carboxyvinyl)transferase (phosphate-hydrolysing, 2-carboxy-2-oxoethyl-forming), EC 2.5.1.56, 4.1.3.19
   H2O + Phosphoenolpyruvate + N-Acetyl-D-mannosamine → Phosphate + Neu5Ac  (cytosol)
   Genes: A9601_RS15840

2. CTP:N-acetylneuraminate cytidylyltransferase, EC 2.7.7.43
   CTP + Neu5Ac → PPi + H+ + CMP-N-acetylneuraminate  (cytosol)
   Genes: A9601_RS15435

3. UDP-N-acetylmuramate:NADP+ oxidoreductase, EC 1.1.1.158, 1.3.1.98
   NADP + UDP-MurNAc ⇌ NADPH + H+ + UDP-N-acetylglucosamine enolpyruvate  (cytosol)
   Genes: A9601_RS09215

4. Phosphoenolpyruvate:UDP-N-acetyl-D-glucosamine 1-carboxyvinyl-transferase, EC 2.5.1.7
   UDP-N-acetylglucosamine + Phosphoenolpyruvate ⇌ Phosphate + UDP-N-acetylglucosamine enolpyruvate  (cytosol)
   Genes: A9601_RS16205

5. Acetyl-CoA:D-glucosamine-1-phosphate N-acetyltransferase, EC 2.3.1.157
   Acetyl-CoA + D-Glucosamine1-phosphate → CoA + H+ + N-Acetyl-D-glucosamine1-phosphate  (cytosol)
   Genes: A9601_RS12365

6. UTP:N-acetyl-alpha-D-glucosamine-1-phosphate uridylyltransferase, EC 2.7.7.23
   UTP + N-Acetyl-D-glucosamine1-phosphate ⇌ PPi + UDP-N-acetylglucosamine  (cytosol)
   Genes: A9601_RS12365

7. UDP-N-acetyl-D-glucosamine 4-epimerase, EC 5.1.3.2, 5.1.3.7
   UDP-N-acetylglucosamine ⇌ UDP-N-acetyl-D-galactosamine  (cytosol)
   Genes: A9601_RS15855 and A9601_RS15830 and A9601_RS15705 and A9601_RS15815

8. D-Glucosamine 1-phosphate 1,6-phosphomutase, EC 5.4.2.10
   D-Glucosamine1-phosphate ⇌ D-Glucosamine phosphate  (cytosol)
   Genes: A9601_RS10595 and A9601_RS10400

Genes: A9601_RS15435, A9601_RS15855, A9601_RS15830, A9601_RS15705, A9601_RS15815, A9601_RS15840, A9601_RS09215, A9601_RS16205, A9601_RS12365, A9601_RS10595, A9601_RS10400

Subsystem: Amino sugar and nucleotide sugar metabolism